One subsystem of JB_bin_12_pep (JianfengLiu1/Biohydrogen_GEMs_iMeta), a genome-scale metabolic model of an organism or community that the file does not name: 3 reactions and 4 genes.
The model file names no subsystems; reactions are grouped by the subsystem or pathway that their identifiers have in BiGG, VMH, KEGG or MetaCyc, so a group may be only a fragment of its pathway.

- N-Acetyl-D-mannosamine + ATP -> N-Acetyl-D-mannosamine 6-phosphate + ADP + H+ in the cytosol. N-acetyl-D-mannosamine kinase, encoded by JB_bin_12_GM000935.
- Alpha D-glucose <-> D-Glucose in the cytosol. Aldose 1-epimerase (EC 5.1.3.3), encoded by JB_bin_12_GM000028.
- ATP + D-Tagatose 6-phosphate -> ADP + D-Tagatose 1,6-biphosphate + H+ in the cytosol. Tagatose-6-phosphate kinase, encoded by JB_bin_12_GM000636 and JB_bin_12_GM000637.

Genes: JB_bin_12_GM000935, JB_bin_12_GM000028, JB_bin_12_GM000636, JB_bin_12_GM000637

Subsystem: Carbohydrate Metabolism